One subsystem of Automatically generated model for Zebrafish-Skin-het - Zebrafish-Skin-het (SimonLammmm/ad-pd-retinoid), a genome-scale metabolic model of an organism or community that the file does not name: 5 reactions.
The model file names no subsystems; reactions are grouped by the subsystem or pathway that their identifiers have in BiGG, VMH, KEGG or MetaCyc, so a group may be only a fragment of its pathway.

- 2-Oxoglutarate + L-Alanine <-> Pyruvate + L-Glutamate in the cytoplasm. L-Alanine:2-oxoglutarate aminotransferase [cytosol] (EC 2.6.1.2), no gene assigned.
- 2-Oxoglutarate + L-Aspartate <-> L-Glutamate + Oxaloacetate in the mitochondrial matrix. L-Aspartate:2-oxoglutarate aminotransferase [mitochondria] (EC 2.6.1.1), no gene assigned.
- ATP + Ammonia + L-Aspartate -> Diphosphate + AMP + L-Asparagine in the cytoplasm. L-aspartate:ammonia ligase (AMP-forming) [cytosol] (EC 6.3.5.4), no gene assigned.
- H2O + L-Asparagine -> Ammonia + L-Aspartate in the cytoplasm. L-Asparagine amidohydrolase [plasma membrane] (EC 3.5.1.1), no gene assigned.
- H2O + ATP + L-Aspartate + L-Glutamine -> Diphosphate + AMP + L-Glutamate + L-Asparagine in the cytoplasm. L-aspartate:L-glutamine amido-ligase (AMP-forming) [cytosol] (EC 6.3.5.4), no gene assigned.

Subsystem: Alanine and Aspartate Metabolism